Transport reactions in Homo sapiens (part 12 of 20)
Subsystem of blankName (QuantitativeBiology/ai-hackathon-humangem), a genome-scale metabolic model of Homo sapiens. It holds 4157 reactions and 563 genes.

2184. MAR07769
   SAH [cytosol] + SAM [mitochondria] <-> SAH [mitochondria] + SAM [cytosol]
   Genes: SLC25A26
   Evidence: PMID 14674884

2185. MAR07833
   ATP [mitochondria] + dTTP [cytosol] -> ATP [cytosol] + dTTP [mitochondria]
   Genes: SLC25A19

2186. MAR07834
   ADP [mitochondria] + dTTP [cytosol] -> ADP [cytosol] + dTTP [mitochondria]
   Genes: SLC25A19

2187. MAR07899
   dITP [cytosol] <-> dITP [mitochondria]

2188. MAR07914
   10-formyl-THF-glu(5) [mitochondria] -> 10-formyl-THF-glu(5) [cytosol]

2189. MAR07915
   10-formyl-THF-glu(5) [cytosol] -> 10-formyl-THF-glu(5) [lysosome]

2190. MAR07917
   10-formyl-THF-glu(6) [mitochondria] -> 10-formyl-THF-glu(6) [cytosol]

2191. MAR07918
   10-formyl-THF-glu(6) [cytosol] -> 10-formyl-THF-glu(6) [lysosome]

2192. MAR07923
   10-formyl-THF-glu(7) [mitochondria] -> 10-formyl-THF-glu(7) [cytosol]

2193. MAR07924
   10-formyl-THF-glu(7) [cytosol] -> 10-formyl-THF-glu(7) [lysosome]

2194. MAR07995
   vitamin D2 [cytosol] <-> vitamin D2 [mitochondria]

2195. MAR07998
   25-hydroxyvitamin D2 [cytosol] <-> 25-hydroxyvitamin D2 [mitochondria]

2196. MAR08000
   (24R)-24,25-dihydroxycalciol [mitochondria] -> (24R)-24,25-dihydroxycalciol [cytosol]

2197. MAR08007
   (24R)-24,25-dihydroxycalciol [cytosol] -> (24R)-24,25-dihydroxycalciol [extracellular]

2198. MAR08001
   24R,25-dihyoxyvitamin D2 [mitochondria] -> 24R,25-dihyoxyvitamin D2 [cytosol]

2199. MAR08002
   24R,25-dihyoxyvitamin D2 [cytosol] -> 24R,25-dihyoxyvitamin D2 [extracellular]

2200. MAR08009
   calcidiol [cytosol] <-> calcidiol [mitochondria]

2201. MAR08089
   L-3-amino-isobutanoate [mitochondria] -> L-3-amino-isobutanoate [cytosol]
   Genes: ABAT

2202. MAR08090
   L-3-amino-isobutanoate [cytosol] -> L-3-amino-isobutanoate [extracellular]

2203. 3-Amino-Isobutyrate Transport, Sodium Symport (MAR11571)
   L-3-amino-isobutanoate [extracellular] + 2 Na+ [extracellular] <-> L-3-amino-isobutanoate [cytosol] + 2 Na+ [cytosol]
   Evidence: PMID 21501141, 15058382, 18195088

2204. 3-Amino-Isobutyrate Transport, Proton Symport (MAR11646)
   H+ [extracellular] + L-3-amino-isobutanoate [extracellular] <-> H+ [cytosol] + L-3-amino-isobutanoate [cytosol]
   Evidence: PMID 21501141, 15058382, 18195088

2205. MAR08120
   pentaglutamyl-folate(THF) [mitochondria] -> pentaglutamyl-folate(THF) [cytosol]

2206. MAR08119
   pentaglutamyl-folate(THF) [cytosol] -> pentaglutamyl-folate(THF) [lysosome]

2207. MAR08122
   hexaglutamyl-folate(DHF) [mitochondria] -> hexaglutamyl-folate(DHF) [cytosol]

2208. MAR08121
   hexaglutamyl-folate(DHF) [cytosol] -> hexaglutamyl-folate(DHF) [lysosome]

2209. MAR08124
   hexaglutamyl-folate(THF) [mitochondria] -> hexaglutamyl-folate(THF) [cytosol]

2210. MAR08123
   hexaglutamyl-folate(THF) [cytosol] -> hexaglutamyl-folate(THF) [lysosome]

2211. MAR08126
   heptaglutamyl-folate(DHF) [mitochondria] -> heptaglutamyl-folate(DHF) [cytosol]

2212. MAR08125
   heptaglutamyl-folate(DHF) [cytosol] -> heptaglutamyl-folate(DHF) [lysosome]

2213. MAR08128
   heptaglutamyl-folate(THF) [mitochondria] -> heptaglutamyl-folate(THF) [cytosol]

2214. MAR08127
   heptaglutamyl-folate(THF) [cytosol] -> heptaglutamyl-folate(THF) [lysosome]

2215. MAR08356
   acetaldehyde [cytosol] <-> acetaldehyde [mitochondria]

2216. MAR08411
   O2- [cytosol] <-> O2- [mitochondria]

2217. MAR08505
   lactaldehyde [cytosol] <-> lactaldehyde [mitochondria]

2218. MAR08510
   (R)-S-lactoylglutathione [cytosol] <-> (R)-S-lactoylglutathione [mitochondria]

2219. MAR08562
   indole-3-acetaldehyde [cytosol] <-> indole-3-acetaldehyde [mitochondria]

2220. MAR08614
   cob(II)alamin [cytosol] -> cob(II)alamin [mitochondria]
   Genes: MMAA

2221. MAR08627
   N-acetyl-L-aspartate [mitochondria] -> N-acetyl-L-aspartate [cytosol]

2222. Transport of N-Acetyl-L-Aspartate (MAR10390)
   3 Na+ [cytosol] + N-acetyl-L-aspartate [cytosol] <-> 3 Na+ [extracellular] + N-acetyl-L-aspartate [extracellular]
   Evidence: PMID 15836629

2223. MAR08655
   calcitroic acid [mitochondria] -> calcitroic acid [cytosol]

2224. MAR08656
   calcitroic acid [cytosol] -> calcitroic acid [extracellular]

2225. MAR08680
   corticosterone [cytosol] <-> corticosterone [mitochondria]

2226. MAR08776
   hydroxypyruvate [cytosol] <-> hydroxypyruvate [mitochondria]

2227. MAR08785
   imidazole-4-acetaldehyde [cytosol] <-> imidazole-4-acetaldehyde [mitochondria]

2228. MAR08848
   thiocyanate [mitochondria] -> thiocyanate [cytosol]

2229. MAR06514
   thiocyanate [cytosol] <-> thiocyanate [extracellular]

2230. MAR09174
   itaconate [cytosol] <-> itaconate [mitochondria]

2231. MAR09194
   agmatine [cytosol] <-> agmatine [mitochondria]

2232. MAR09675
   glycolate [mitochondria] <-> glycolate [cytosol]

2233. MAR07705
   glycolate [cytosol] -> glycolate [peroxisome]

2234. Diffusion of Glycolate (MAR10360)
   glycolate [cytosol] <-> glycolate [extracellular]

2235. MAR09676
   indoleacetate [mitochondria] <-> indoleacetate [cytosol]

2236. Transport of Indole-3-Acetate (MAR10378)
   indoleacetate [cytosol] <-> indoleacetate [extracellular]

2237. MAR09677
   L-1-pyrroline-3-hydroxy-5-carboxylate [mitochondria] <-> L-1-pyrroline-3-hydroxy-5-carboxylate [cytosol]

2238. MAR09014
   GSH [cytosol] -> GSH [peroxisome]

2239. MAR00707
   GO3P [peroxisome] -> GO3P [cytosol]
   Evidence: PMID 11275267

2240. MAR01135
   20-COOH-LTB4 [cytosol] <-> 20-COOH-LTB4 [peroxisome]

2241. MAR01144
   5-oxo-6-trans-LTB4 [cytosol] <-> 5-oxo-6-trans-LTB4 [peroxisome]

2242. MAR01172
   3-oxo-10(R)-hydroxy-octadeca-(6E,8E,12Z)-trienoate [cytosol] <-> 3-oxo-10(R)-hydroxy-octadeca-(6E,8E,12Z)-trienoate [peroxisome]

2243. MAR01188
   5-oxo-(6E)-12-epi-LTB4 [cytosol] <-> 5-oxo-(6E)-12-epi-LTB4 [peroxisome]

2244. MAR01214
   3-oxo-10(S)-hydroxy-octadeca-(6E,8E,12Z)-trienoate [cytosol] <-> 3-oxo-10(S)-hydroxy-octadeca-(6E,8E,12Z)-trienoate [peroxisome]

2245. MAR01242
   20-COOH-10,11-dihydro-LTB4 [cytosol] <-> 20-COOH-10,11-dihydro-LTB4 [peroxisome]

2246. MAR01268
   10,11-dihydro-LTB4-CoA [cytosol] -> 10,11-dihydro-LTB4-CoA [peroxisome]

2247. MAR01283
   10,11-dihydro-12-epi-LTB4 [cytosol] <-> 10,11-dihydro-12-epi-LTB4 [peroxisome]

2248. MAR01443
   (R)-mevalonate [cytosol] <-> (R)-mevalonate [peroxisome]
   Genes: SLC16A1
   Evidence: PMID 17180682

2249. MAR02067
   estrone-2,3-quinone [cytosol] <-> estrone-2,3-quinone [peroxisome]

2250. MAR02082
   estrone-3,4-quinone [cytosol] <-> estrone-3,4-quinone [peroxisome]

2251. MAR02093
   17beta-estradiol-3,4-quinone [cytosol] <-> 17beta-estradiol-3,4-quinone [peroxisome]

2252. MAR02104
   17beta-estradiol-2,3-quinone [cytosol] <-> 17beta-estradiol-2,3-quinone [peroxisome]

2253. MAR02407
   (6Z,9Z,12Z,15Z,18Z)-tetracosapentaenoyl-CoA [cytosol] <-> (6Z,9Z,12Z,15Z,18Z)-tetracosapentaenoyl-CoA [peroxisome]
   Genes: ABCD1

2254. MAR02509
   (6Z,9Z,12Z,15Z,18Z,21Z)-tetracosahexaenoyl-CoA [cytosol] <-> (6Z,9Z,12Z,15Z,18Z,21Z)-tetracosahexaenoyl-CoA [peroxisome]
   Genes: ABCD1

2255. MAR02547
   5-oxo-EPE [cytosol] <-> 5-oxo-EPE [peroxisome]

2256. MAR03008
   ATP [cytosol] + H2O [cytosol] + propanoyl-CoA [cytosol] -> ADP [cytosol] + H+ [cytosol] + Pi [cytosol] + propanoyl-CoA [peroxisome]
   Genes: IDH3G or PDZD4 or ABCD1 or SLC6A8 or PNCK or SRPK3 or BCAP31
   Evidence: PMID 18619829

2257. MAR05362
   propanoyl-CoA [cytosol] <-> propanoyl-CoA [peroxisome]

2258. MAR03017
   (13Z)-eicosenoyl-CoA [cytosol] + ATP [cytosol] + H2O [cytosol] -> (13Z)-eicosenoyl-CoA [peroxisome] + ADP [cytosol] + H+ [cytosol] + Pi [cytosol]
   Genes: IDH3G or PDZD4 or ABCD1 or SLC6A8 or PNCK or SRPK3 or BCAP31
   Evidence: PMID 18619829

2259. MAR03018
   tricosanoyl-CoA [cytosol] <-> tricosanoyl-CoA [peroxisome]
   Genes: ABCD1

2260. MAR03020
   (15Z)-tetracosenoyl-CoA [cytosol] -> (15Z)-tetracosenoyl-CoA [peroxisome]
   Genes: ABCD1

2261. MAR03021
   12,15,18,21-tetracosatetraenoyl-CoA [cytosol] <-> 12,15,18,21-tetracosatetraenoyl-CoA [peroxisome]
   Genes: ABCD1

2262. MAR03022
   hexacosanoyl-CoA [cytosol] <-> hexacosanoyl-CoA [peroxisome]
   Genes: ABCD1
   Evidence: PMID 18757502

2263. MAR03023
   hexacosenoyl-CoA [cytosol] -> hexacosenoyl-CoA [peroxisome]
   Genes: ABCD1

2264. MAR03024
   (9Z,12Z,15Z,18Z,21Z)-tetracosapentaenoyl-CoA [cytosol] <-> (9Z,12Z,15Z,18Z,21Z)-tetracosapentaenoyl-CoA [peroxisome]
   Genes: ABCD1

2265. MAR03025
   (9Z,12Z,15Z,18Z)-tetracosatetraenoyl-CoA [cytosol] <-> (9Z,12Z,15Z,18Z)-tetracosatetraenoyl-CoA [peroxisome]
   Genes: ABCD1

2266. MAR03473
   ADP [cytosol] + AMP [peroxisome] <-> ADP [peroxisome] + AMP [cytosol]
   Genes: SLC25A17
   Evidence: PMID 12445829, 16756494, 22185573

2267. MAR03947
   H2O2 [cytosol] <-> H2O2 [peroxisome]

2268. MAR04469
   hydroxypyruvate [cytosol] <-> hydroxypyruvate [peroxisome]

2269. MAR04890
   H2O [cytosol] <-> H2O [peroxisome]
   Evidence: PMID 3888072, 4684694

2270. MAR04900
   O2 [cytosol] <-> O2 [peroxisome]

2271. ATP:ADP phosphatransferase (MAR04908)
   ADP [cytosol] + ATP [peroxisome] <-> ADP [peroxisome] + ATP [cytosol]
   Genes: NME3 or NME4 or NME7 or AK9 or NME6 or NME1 or NME2
   Evidence: PMID 1459, 18406340, 8132483, 14598172

2272. MAR04924
   CO2 [cytosol] <-> CO2 [peroxisome]
   Evidence: PMID 3888072, 911815

2273. MAR04945
   formyl-CoA [cytosol] <-> formyl-CoA [peroxisome]
   Evidence: PMID 11300510, 16171773, 18288723, 3768436, 911815

2274. MAR05344
   H+ [cytosol] + Pi [cytosol] <-> H+ [peroxisome] + Pi [peroxisome]
   Evidence: PMID 8691743

2275. MAR05346
   PPi [cytosol] <-> PPi [peroxisome]
   Evidence: PMID 3031070, 6253473

2276. MAR05453
   Na+ [cytosol] <-> Na+ [peroxisome]

2277. MAR06937
   spermidine [cytosol] <-> spermidine [peroxisome]

2278. MAR07590
   acylglycerone-phosphate [cytosol] <-> acylglycerone-phosphate [peroxisome]

2279. MAR07596
   alkyl-glycerone-3-phosphate [cytosol] <-> alkyl-glycerone-3-phosphate [peroxisome]

2280. MAR07707
   glyoxalate [cytosol] <-> glyoxalate [peroxisome]

2281. MAR07777
   NADP+ [peroxisome] -> NADP+ [cytosol]

2282. MAR07779
   NADPH [cytosol] -> NADPH [peroxisome]

2283. MAR08020
   1-piperideine-6-carboxylate [cytosol] <-> 1-piperideine-6-carboxylate [peroxisome]

2284. MAR08359
   acetaldehyde [cytosol] <-> acetaldehyde [peroxisome]

2285. MAR08414
   O2- [cytosol] <-> O2- [peroxisome]

2286. MAR08756
   ethanol [cytosol] <-> ethanol [peroxisome]

2287. MAR08860
   urate [peroxisome] -> urate [cytosol]

2288. MAR08926
   NH3 [cytosol] <-> NH3 [peroxisome]

2289. MAR09181
   D-arginine [cytosol] <-> D-arginine [peroxisome]

2290. MAR09680
   OAA [peroxisome] <-> OAA [cytosol]

2291. Transport of Oxaloacetate, Proton Symport (MAR10392)
   H+ [cytosol] + OAA [cytosol] <-> H+ [extracellular] + OAA [extracellular]
   Evidence: PMID 10722937

2292. MAR09017
   NADPH [cytosol] -> NADPH [nucleus]

2293. MAR01090
   acetyl-CoA [cytosol] <-> acetyl-CoA [nucleus]

2294. MAR01095
   H+ [cytosol] <-> H+ [nucleus]

2295. MAR04274
   deamido-NAD [cytosol] <-> deamido-NAD [nucleus]

2296. MAR04277
   NH3 [cytosol] <-> NH3 [nucleus]

2297. MAR04535
   CMP-N-acetylneuraminate [cytosol] <-> CMP-N-acetylneuraminate [nucleus]
   Genes: SLC35A1

2298. MAR04538
   4alpha-hydroxytetrahydrobiopterin [cytosol] <-> 4alpha-hydroxytetrahydrobiopterin [nucleus]

2299. MAR04893
   H2O [cytosol] <-> H2O [nucleus]

2300. MAR04904
   O2 [cytosol] <-> O2 [nucleus]

2301. MAR04916
   CoA [cytosol] <-> CoA [nucleus]
   Evidence: PMID 14598172

2302. MAR05422
   PPi [cytosol] <-> PPi [nucleus]

2303. MAR05423
   CTP [cytosol] <-> CTP [nucleus]

2304. MAR06617
   thioredoxin [cytosol] <-> thioredoxin [nucleus]

2305. MAR06619
   oxidized thioredoxin [cytosol] <-> oxidized thioredoxin [nucleus]

2306. MAR07653
   5-pp-inspP5 [cytosol] <-> 5-pp-inspP5 [nucleus]

2307. MAR07664
   biocytin [cytosol] <-> biocytin [nucleus]

2308. MAR07712
   AMP [cytosol] <-> AMP [nucleus]

2309. MAR07763
   H2O2 [cytosol] <-> H2O2 [nucleus]

2310. MAR07764
   Pi [cytosol] <-> Pi [nucleus]

2311. MAR07765
   SAM [cytosol] <-> SAM [nucleus]

2312. MAR07767
   SAH [cytosol] <-> SAH [nucleus]

2313. MAR07773
   NAD+ [cytosol] <-> NAD+ [nucleus]

2314. MAR07786
   ATP [cytosol] <-> ATP [nucleus]

2315. MAR07792
   GTP [cytosol] <-> GTP [nucleus]

2316. MAR07855
   dITP [cytosol] <-> dITP [nucleus]

2317. MAR07857
   dTTP [cytosol] <-> dTTP [nucleus]

2318. MAR07861
   dATP [cytosol] <-> dATP [nucleus]

2319. MAR07877
   dIDP [cytosol] <-> dIDP [nucleus]

2320. MAR08028
   [protein]-N6,N6,N6-trimethyl-L-lysine [nucleus] -> [protein]-N6,N6,N6-trimethyl-L-lysine [endoplasmic reticulum]

2321. MAR08082
   cGMP [cytosol] <-> cGMP [nucleus]

2322. MAR08412
   O2- [cytosol] <-> O2- [nucleus]

2323. MAR08789
   nicotinamide D-ribonucleotide [cytosol] <-> nicotinamide D-ribonucleotide [nucleus]

2324. MAR08828
   PI pool [cytosol] <-> PI pool [nucleus]

2325. MAR08837
   phosphatidylinositol-4,5-bisphosphate [cytosol] <-> phosphatidylinositol-4,5-bisphosphate [nucleus]

2326. MAR08838
   1-phosphatidyl-1D-myo-inositol-4-phosphate [cytosol] <-> 1-phosphatidyl-1D-myo-inositol-4-phosphate [nucleus]

2327. MAR08839
   1D-myo-inositol-1,3,4,5,6-pentakisphosphate [cytosol] <-> 1D-myo-inositol-1,3,4,5,6-pentakisphosphate [nucleus]

2328. MAR08840
   1D-myo-inositol-1,3,4,6-tetrakisphosphate [cytosol] <-> 1D-myo-inositol-1,3,4,6-tetrakisphosphate [nucleus]

2329. MAR08841
   1D-myo-inositol-1,4-bisphosphate [cytosol] <-> 1D-myo-inositol-1,4-bisphosphate [nucleus]

2330. MAR08843
   myo-inositol-hexakisphosphate [cytosol] <-> myo-inositol-hexakisphosphate [nucleus]

2331. MAR08844
   1D-myo-inositol-bisdiphosphate-tetrakisphosphate [cytosol] <-> 1D-myo-inositol-bisdiphosphate-tetrakisphosphate [nucleus]

2332. MAR08845
   triphosphate [cytosol] <-> triphosphate [nucleus]

2333. MAR09673
   tetrahydrobiopterin [nucleus] <-> tetrahydrobiopterin [cytosol]

2334. Transport of 5,6,7,8-Tetrahydrobiopterin (MAR10489)
   tetrahydrobiopterin [cytosol] <-> tetrahydrobiopterin [extracellular]
   Evidence: PMID 24870542

2335. MAR09674
   1,2-diacylglycerol-LD-TAG pool [nucleus] -> 1,2-diacylglycerol-LD-TAG pool [cytosol]

2336. Diacylglycerol Transport (MAR00142), EC 2.7.1.107
   1,2-diacylglycerol-LD-TAG pool [extracellular] <-> 1,2-diacylglycerol-LD-TAG pool [cytosol]

2337. MAR08638
   se-adenosylselenomethionine [cytosol] <-> se-adenosylselenomethionine [nucleus]

2338. MAR08642
   se-adenosyl-L-selenohomocysteine [cytosol] <-> se-adenosyl-L-selenohomocysteine [nucleus]

2339. MAR04314
   D-glucitol [cytosol] <-> D-glucitol [lysosome]
   Genes: ARCN1 or COPE or COPB1 or COPG2 or COPG1 or COPB2

2340. MAR09016
   NADPH [cytosol] -> NADPH [lysosome]

2341. MAR09018
   ADP [cytosol] -> ADP [lysosome]

2342. MAR00791
   D-galactosyl-N-acylsphingosine [cytosol] <-> D-galactosyl-N-acylsphingosine [lysosome]

2343. MAR00796
   SM pool [cytosol] <-> SM pool [lysosome]

2344. MAR05249
   SM pool [lysosome] -> SM pool [endoplasmic reticulum]

2345. MAR00771
   SM pool [cytosol] <-> SM pool [endoplasmic reticulum]

2346. MAR00798
   sphingosine [cytosol] <-> sphingosine [lysosome]

2347. MAR00802
   globotriaosylceramide [cytosol] <-> globotriaosylceramide [lysosome]

2348. MAR00831
   GM1 [cytosol] <-> GM1 [lysosome]

2349. MAR00913
   psychosine [cytosol] <-> psychosine [lysosome]

2350. MAR00929
   PAPS [cytosol] <-> PAPS [lysosome]

2351. MAR02040
   estrone [cytosol] <-> estrone [lysosome]

2352. MAR02087
   4-hydroxy-17beta-estradiol [cytosol] <-> 4-hydroxy-17beta-estradiol [lysosome]

2353. MAR02090
   17beta-estradiol-3,4-semiquinone [cytosol] <-> 17beta-estradiol-3,4-semiquinone [lysosome]

2354. MAR02101
   17beta-estradiol-2,3-semiquinone [cytosol] <-> 17beta-estradiol-2,3-semiquinone [lysosome]

2355. MAR03987
   chitobiose [extracellular] -> chitobiose [lysosome]
   Evidence: PMID 17267599

2356. MAR04887
   H2O [cytosol] -> H2O [lysosome]
   Evidence: PMID 3888072, 4684694

2357. MAR04903
   O2 [cytosol] <-> O2 [lysosome]

2358. ATP:ADP phosphatransferase (MAR04907)
   ADP [lysosome] + ATP [cytosol] -> ADP [cytosol] + ATP [lysosome]
   Genes: NME3 or NME4 or NME7 or AK9 or NME6 or NME1 or NME2
   Evidence: PMID 1459, 18406340, 8132483, 14598172

2359. MAR04962
   N-acetylglucosamine [lysosome] -> N-acetylglucosamine [cytosol]
   Evidence: PMID 3988731, 6706970, 7050120

2360. MAR04960
   N-acetylglucosamine [cytosol] <-> N-acetylglucosamine [endoplasmic reticulum]
   Evidence: PMID 3988731, 6706970, 7050120

2361. MAR04961
   N-acetylglucosamine [lysosome] <-> N-acetylglucosamine [endoplasmic reticulum]
   Evidence: PMID 3988731, 6706970, 7050120

2362. MAR05047
   Pi [lysosome] -> Pi [cytosol]
   Genes: SLC25A19
   Evidence: PMID 8691743

2363. MAR05048
   arginine [lysosome] -> arginine [cytosol]
   Genes: SLC36A1
   Evidence: PMID 17466261, 7718542, 10049700, 10072483, 10391915, 10574970, 11004451, 11311135, 11389679, 11557028, 11564694, 11742812, 11827462, 12117417, 12824232, 14574404, 14770310, 7690540, 9751058, 9759917, 12883891, 16288981, 1904693, 4424190, 6432599, 9868191, 15465786, 16082501

2364. MAR05049
   asparagine [lysosome] -> asparagine [cytosol]
   Genes: SLC36A1
   Evidence: PMID 11452978

2365. MAR05050
   aspartate [lysosome] -> aspartate [cytosol]
   Genes: SLC36A1

2366. MAR05051
   cysteine [lysosome] -> cysteine [cytosol]
   Genes: SLC36A1
   Evidence: PMID 911815

2367. MAR05052
   glutamine [lysosome] -> glutamine [cytosol]
   Genes: SLC36A1
   Evidence: PMID 11311135, 11742806, 15280038, 16785209, 9829974

2368. MAR05053
   glycine [lysosome] -> glycine [cytosol]
   Genes: SLC36A1
   Evidence: PMID 16171773, 911815

2369. MAR05054
   histidine [lysosome] -> histidine [cytosol]
   Genes: SLC36A1
   Evidence: PMID 14770310, 11004451, 15465786, 16082501, 17466261, 7718542, 10049700, 10072483, 10391915, 10574970, 11311135, 11389679, 11557028, 11564694, 11742812, 11827462, 12117417, 12824232, 14574404, 7690540, 9751058, 9759917, 12883891, 16288981, 1904693, 4424190, 6432599, 9868191

2370. MAR05055
   leucine [lysosome] -> leucine [cytosol]
   Genes: SLC36A1
   Evidence: PMID 911815, 12930836, 16288981

2371. MAR05056
   lysine [lysosome] -> lysine [cytosol]
   Genes: SLC36A1
   Evidence: PMID 17466261, 7718542, 10049700, 10072483, 10391915, 10574970, 11004451, 11311135, 11389679, 11557028, 11564694, 11742812, 11827462, 12117417, 12824232, 14574404, 14770310, 7690540, 9751058, 9759917, 12883891, 16288981, 1904693, 4424190, 6432599, 9868191, 15465786, 16082501

2372. MAR05057
   methionine [lysosome] -> methionine [cytosol]
   Genes: SLC36A1
   Evidence: PMID 12930836, 16288981, 911815, 10049700, 10574970, 11389679, 11557028, 11564694, 12824232, 14574404

2373. MAR05058
   phenylalanine [lysosome] -> phenylalanine [cytosol]
   Genes: SLC36A1
   Evidence: PMID 10049700, 10574970, 11389679, 11557028, 11564694, 12824232, 14574404

2374. MAR05059
   proline [lysosome] -> proline [cytosol]
   Genes: SLC36A1
   Evidence: PMID 11004451, 911815

2375. MAR05060
   serine [lysosome] -> serine [cytosol]
   Genes: SLC36A1
   Evidence: PMID 11004451, 911815

2376. MAR05061
   tryptophan [lysosome] -> tryptophan [cytosol]
   Genes: SLC36A1

2377. MAR05062
   tyrosine [lysosome] -> tyrosine [cytosol]
   Genes: OCA2 or SLC36A1
   Evidence: PMID 12930836, 16288981, 911815, 10049700, 10574970, 11389679, 11557028, 11564694, 12824232, 14574404

2378. MAR05063
   valine [lysosome] -> valine [cytosol]
   Genes: SLC36A1

2379. MAR05064
   alanine [lysosome] -> alanine [cytosol]
   Genes: SLC36A1
   Evidence: PMID 4684694, 911815

2380. MAR05065
   isoleucine [lysosome] -> isoleucine [cytosol]
   Genes: SLC36A1
   Evidence: PMID 11004451, 11078698, 11311135, 11742806, 16785209, 911815

2381. MAR05066
   threonine [lysosome] -> threonine [cytosol]
   Genes: SLC36A1
   Evidence: PMID 911815

2382. MAR05067
   glutamate [lysosome] -> glutamate [cytosol]
   Genes: SLC36A1

2383. MAR05226
   GM2A [cytosol] -> GM2A [lysosome]

2384. MAR05228
   apocytochrome-C [cytosol] -> apocytochrome-C [lysosome]

2385. MAR05230
   LPL [cytosol] -> LPL [lysosome]

2386. MAR07199
   [protein]-L-serine [cytosol] <-> [protein]-L-serine [lysosome]

2387. MAR07198
   [protein]-L-serine [lysosome] <-> [protein]-L-serine [endoplasmic reticulum]

2388. MAR07432
   [protein]-L-serine [Golgi apparatus] <-> [protein]-L-serine [lysosome]

2389. MAR07252
   D-xylose [lysosome] -> D-xylose [cytosol]

2390. MAR08867
   D-xylose [cytosol] <-> D-xylose [extracellular]
   Genes: SLC2A3

2391. MAR07283
   [protein]-L-asparagine [cytosol] <-> [protein]-L-asparagine [lysosome]

2392. MAR07284
   [protein]-L-asparagine [lysosome] <-> [protein]-L-asparagine [endoplasmic reticulum]

2393. MAR07430
   mannose [lysosome] -> mannose [cytosol]

2394. MAR04973
   mannose [cytosol] <-> mannose [extracellular]
   Genes: SLC2A3 or SLC2A1 or SLC2A2
   Evidence: PMID 12750891

2395. MAR04975
   mannose [extracellular] + Na+ [extracellular] -> mannose [cytosol] + Na+ [cytosol]
   Genes: SLC5A9

2396. MAR07470
   UDP-N-acetyl-D-galactosamine [cytosol] <-> UDP-N-acetyl-D-galactosamine [lysosome]

2397. MAR07710
   adenine [cytosol] <-> adenine [lysosome]
   Genes: SLC29A3

2398. MAR07711
   AMP [cytosol] <-> AMP [lysosome]

2399. MAR07720
   CMP [cytosol] <-> CMP [lysosome]

2400. MAR07724
   dTMP [cytosol] <-> dTMP [lysosome]

2401. MAR07730
   CoA [cytosol] <-> CoA [lysosome]

2402. MAR07732
   dephospho-CoA [cytosol] <-> dephospho-CoA [lysosome]

2403. MAR07762
   H2O2 [cytosol] <-> H2O2 [lysosome]

2404. MAR07799
   ATP [cytosol] + 3 H+ [cytosol] + H2O [cytosol] -> ADP [cytosol] + 4 H+ [lysosome] + Pi [cytosol]
   Genes: ATP6V0A1 or ATP6V1H or ATP6AP1 or ATP6V0A4 or TCIRG1 or ATP6V0B or ATP6V0D2 or ATP6V0D1 or ATP6V0A2 or ATP6V0C

2405. MAR07907
   de-Fuc form of PA6 [extracellular] -> de-Fuc form of PA6 [lysosome]

2406. MAR07927
   10-formyl-THF [cytosol] <-> 10-formyl-THF [lysosome]

2407. MAR08118
   pentaglutamyl-folate(DHF) [cytosol] -> pentaglutamyl-folate(DHF) [lysosome]

2408. MAR08131
   dihydrofolate [cytosol] <-> dihydrofolate [lysosome]

2409. MAR08196
   beta-GalNAc-globoside [cytosol] <-> beta-GalNAc-globoside [lysosome]

2410. MAR08200
   alpha-GalNAc-globoside [cytosol] <-> alpha-GalNAc-globoside [lysosome]

2411. MAR08203
   globoside [cytosol] <-> globoside [lysosome]

2412. MAR08208
   sulfatide galactocerebroside [cytosol] <-> sulfatide galactocerebroside [lysosome]

2413. MAR08216
   digalactosylceramide [cytosol] <-> digalactosylceramide [lysosome]

2414. MAR08370
   N-acetylgalactosamine [lysosome] -> N-acetylgalactosamine [cytosol]

2415. MAR08193
   N-acetylgalactosamine [cytosol] <-> N-acetylgalactosamine [Golgi apparatus]

2416. N-Acetylgalactosamine Export (MAR11322)
   N-acetylgalactosamine [cytosol] -> N-acetylgalactosamine [extracellular]
   Evidence: PMID 25901891

2417. MAR08491
   dAMP [cytosol] <-> dAMP [lysosome]

2418. MAR08588
   maltose [cytosol] <-> maltose [lysosome]

2419. MAR08590
   maltotriose [cytosol] <-> maltotriose [lysosome]

2420. MAR08753
   methanol [cytosol] <-> methanol [lysosome]

2421. MAR08765
   galactose [lysosome] -> galactose [cytosol]

2422. MAR04858
   galactose [cytosol] <-> galactose [extracellular]
   Genes: SLC2A3 or SLC2A1 or SLC2A8 or SLC2A2 or SLC2A10
   Evidence: PMID 11780753, 11882499, 12750891, 16669350, 1701966, 3399500

2423. MAR08876
   galactose [extracellular] + Na+ [extracellular] -> galactose [cytosol] + Na+ [cytosol]
   Genes: SLC5A9

2424. D-Galactose Transport via Proton Symport (MAR11410), EC 2.4.1.92
   galactose [extracellular] + 2 H+ [extracellular] <-> galactose [cytosol] + 2 H+ [cytosol]
   Genes: SLC5A1
   Evidence: PMID 11024018, 11034615, 12748858, 2490366, 8063771

2425. MAR08877
   galactose [extracellular] + 2 Na+ [extracellular] -> galactose [cytosol] + 2 Na+ [cytosol]
   Genes: SLC5A1

2426. MAR08858
   UDP [cytosol] <-> UDP [lysosome]

2427. MAR08875
   6-deoxy-L-galactose [lysosome] -> 6-deoxy-L-galactose [cytosol]

2428. MAR08885
   glucose [lysosome] -> glucose [cytosol]

2429. MAR05029
   glucose [cytosol] <-> glucose [extracellular]
   Genes: SLC2A3 or SLC2A9 or SLC2A1 or SLC2A11 or SLC2A8 or SLC2A5 or SLC2A12 or SLC2A6 or SLC2A2 or SLC2A14 or SLC2A4 or SLC2A7 or SLC2A10
   Evidence: PMID 11780753, 11780754, 11882499, 16314530, 16669350, 9770484

2430. MAR05450
   glucose [extracellular] + Na+ [extracellular] -> glucose [cytosol] + Na+ [cytosol]
   Genes: SLC5A9 or SLC5A2 or SLC5A12 or SLC5A10 or SLC5A11
   Evidence: PMID 12748858

2431. MAR07675
   glucose [cytosol] <-> glucose [Golgi apparatus]
   Genes: SLC2A1

2432. MAR05027
   glucose [cytosol] <-> glucose [endoplasmic reticulum]
   Genes: SLC2A1
   Evidence: PMID 11780753, 11780754, 11882499, 16314530, 16669350, 9770484

2433. Glucose Transport via Membrane Vesicle (MAR01377), EC 3.2.1.31
   glucose [endoplasmic reticulum] -> glucose [extracellular]
   Evidence: PMID 11882499

2434. MAR08884
   glucose [extracellular] + 2 Na+ [extracellular] -> glucose [cytosol] + 2 Na+ [cytosol]
   Genes: SLC5A1

2435. Transport of D-Glucose  via Proton Symport (MAR01378), EC 3.2.1.50
   glucose [extracellular] + 2 H+ [extracellular] <-> glucose [cytosol] + 2 H+ [cytosol]
   Genes: SLC5A1
   Evidence: PMID 11024018, 11034615, 12748858, 2490366, 8063771

2436. MAR08908
   H+ [cytosol] + L-iduronic acid [cytosol] <-> H+ [lysosome] + L-iduronic acid [lysosome]
   Genes: SLC17A5

2437. MAR09672
   fatty acid pool [lysosome] -> fatty acid pool [cytosol]

2438. MAR08720
   fatty acid pool [cytosol] -> fatty acid pool [extracellular]

2439. fatty acid pool transport (Cytosol to Peroxisome) (MAR10039)
   fatty acid pool [cytosol] <-> fatty acid pool [peroxisome]

2440. MAR00612
   CDP-diacylglycerol-LD-PI pool [lysosome] -> CDP-diacylglycerol-LD-PI pool [endoplasmic reticulum]

2441. MAR05248
   TAG-LD pool [lysosome] -> TAG-LD pool [endoplasmic reticulum]
   Evidence: PMID 10856719

2442. MAR00664
   TAG-LD pool [cytosol] <-> TAG-LD pool [endoplasmic reticulum]
   Genes: DAGLA or DAGLB
   Evidence: PMID 10856719

2443. MAR05250
   PI pool [lysosome] -> PI pool [endoplasmic reticulum]

2444. MAR00467
   PI pool [cytosol] <-> PI pool [endoplasmic reticulum]

2445. MAR05251
   PC-LD pool [lysosome] -> PC-LD pool [endoplasmic reticulum]

2446. MAR00461
   PC-LD pool [cytosol] <-> PC-LD pool [endoplasmic reticulum]
   Genes: PCTP

2447. MAR05252
   PE-LD pool [lysosome] -> PE-LD pool [endoplasmic reticulum]

2448. Transport of Lysophosphatidylethanolamine (MAR07178)
   2 PE-LD pool [cytosol] <-> 2 PE-LD pool [endoplasmic reticulum]
   Genes: FABP1
   Evidence: PMID 9555061, 18511927, 9054409, 9082452, 19019918
   Note: https://doi.org/doi:10.7282/T3VX0GPX

2449. MAR05253
   PS-LD pool [lysosome] -> PS-LD pool [endoplasmic reticulum]

2450. MAR00466
   PS-LD pool [cytosol] <-> PS-LD pool [endoplasmic reticulum]

2451. MAR05255
   2-lysolecithin pool [lysosome] -> 2-lysolecithin pool [endoplasmic reticulum]

2452. MAR00462
   2-lysolecithin pool [cytosol] <-> 2-lysolecithin pool [endoplasmic reticulum]

2453. MAR09738
   (10Z)-heptadecenoic acid [lysosome] -> (10Z)-heptadecenoic acid [cytosol]

2454. MAR09739
   (11Z,14Z)-eicosadienoic acid [lysosome] -> (11Z,14Z)-eicosadienoic acid [cytosol]

2455. MAR09740
   (11Z,14Z,17Z)-eicosatrienoic acid [lysosome] -> (11Z,14Z,17Z)-eicosatrienoic acid [cytosol]

2456. MAR09741
   (13Z)-eicosenoic acid [lysosome] -> (13Z)-eicosenoic acid [cytosol]

2457. MAR09742
   (13Z)-octadecenoic acid [lysosome] -> (13Z)-octadecenoic acid [cytosol]

2458. MAR09743
   (13Z,16Z)-docosadienoic acid [lysosome] -> (13Z,16Z)-docosadienoic acid [cytosol]

2459. MAR09744
   (4Z,7Z,10Z,13Z,16Z)-DPA [lysosome] -> (4Z,7Z,10Z,13Z,16Z)-DPA [cytosol]

2460. MAR09745
   (6Z,9Z)-octadecadienoic acid [lysosome] -> (6Z,9Z)-octadecadienoic acid [cytosol]

2461. MAR09746
   (6Z,9Z,12Z,15Z,18Z)-TPA [lysosome] -> (6Z,9Z,12Z,15Z,18Z)-TPA [cytosol]

2462. MAR09747
   (6Z,9Z,12Z,15Z,18Z,21Z)-THA [lysosome] -> (6Z,9Z,12Z,15Z,18Z,21Z)-THA [cytosol]

2463. MAR09748
   (7Z)-octadecenoic acid [lysosome] -> (7Z)-octadecenoic acid [cytosol]

2464. MAR09749
   (7Z)-tetradecenoic acid [lysosome] -> (7Z)-tetradecenoic acid [cytosol]

2465. MAR09750
   (9E)-tetradecenoic acid [lysosome] -> (9E)-tetradecenoic acid [cytosol]

2466. MAR09751
   (9Z,12Z,15Z,18Z)-TTA [lysosome] -> (9Z,12Z,15Z,18Z)-TTA [cytosol]

2467. MAR09752
   (9Z,12Z,15Z,18Z,21Z)-TPA [lysosome] -> (9Z,12Z,15Z,18Z,21Z)-TPA [cytosol]

2468. MAR09753
   10,13,16,19-docosatetraenoic acid [lysosome] -> 10,13,16,19-docosatetraenoic acid [cytosol]

2469. MAR09754
   10,13,16-docosatriynoic acid [lysosome] -> 10,13,16-docosatriynoic acid [cytosol]

2470. MAR09755
   12,15,18,21-tetracosatetraenoic acid [lysosome] -> 12,15,18,21-tetracosatetraenoic acid [cytosol]

2471. MAR09756
   13,16,19-docosatrienoic acid [lysosome] -> 13,16,19-docosatrienoic acid [cytosol]

2472. MAR09757
   7-palmitoleic acid [lysosome] -> 7-palmitoleic acid [cytosol]

2473. MAR09758
   8,11-eicosadienoic acid [lysosome] -> 8,11-eicosadienoic acid [cytosol]

2474. MAR09759
   9-eicosenoic acid [lysosome] -> 9-eicosenoic acid [cytosol]

2475. MAR09760
   9-heptadecylenic acid [lysosome] -> 9-heptadecylenic acid [cytosol]

2476. MAR09761
   adrenic acid [lysosome] -> adrenic acid [cytosol]

2477. MAR09762
   arachidonate [lysosome] -> arachidonate [cytosol]

2478. MAR09763
   behenic acid [lysosome] -> behenic acid [cytosol]

2479. MAR09764
   cerotic acid [lysosome] -> cerotic acid [cytosol]

2480. MAR09765
   cis-cetoleic acid [lysosome] -> cis-cetoleic acid [cytosol]

2481. MAR09766
   cis-erucic acid [lysosome] -> cis-erucic acid [cytosol]

2482. MAR09767
   cis-gondoic acid [lysosome] -> cis-gondoic acid [cytosol]

2483. MAR09768
   cis-vaccenic acid [lysosome] -> cis-vaccenic acid [cytosol]

2484. MAR09769
   DHA [lysosome] -> DHA [cytosol]

2485. MAR09770
   dihomo-gamma-linolenate [lysosome] -> dihomo-gamma-linolenate [cytosol]

2486. MAR09771
   DPA [lysosome] -> DPA [cytosol]

2487. MAR09772
   eicosanoate [lysosome] -> eicosanoate [cytosol]

2488. MAR09773
   elaidate [lysosome] -> elaidate [cytosol]

2489. MAR09774
   EPA [lysosome] -> EPA [cytosol]

2490. MAR09775
   gamma-linolenate [lysosome] -> gamma-linolenate [cytosol]

2491. MAR09776
   heneicosanoic acid [lysosome] -> heneicosanoic acid [cytosol]

2492. MAR09777
   lauric acid [lysosome] -> lauric acid [cytosol]

2493. MAR09778
   lignocerate [lysosome] -> lignocerate [cytosol]

2494. MAR09779
   linoleate [lysosome] -> linoleate [cytosol]

2495. MAR09780
   linolenate [lysosome] -> linolenate [cytosol]

2496. MAR09781
   margaric acid [lysosome] -> margaric acid [cytosol]

2497. MAR09782
   mead acid [lysosome] -> mead acid [cytosol]

2498. MAR09783
   myristic acid [lysosome] -> myristic acid [cytosol]

2499. MAR09784
   nervonic acid [lysosome] -> nervonic acid [cytosol]

2500. MAR00339
   ATP [cytosol] + H2O [cytosol] + nervonic acid [cytosol] -> ADP [cytosol] + H+ [cytosol] + nervonic acid [extracellular] + Pi [cytosol]
   Genes: ABCA1

2501. MAR00336
   nervonic acid [extracellular] -> nervonic acid [cytosol]
   Genes: SLC27A6 or FABP3 or SLC27A1 or CD36 or SLC27A3 or FABP2 or FABP1 or FABP7 or FABP5 or SLC27A4 or FABP6 or FABP4 or FABP12 or FABP9

2502. MAR08947, EC 6.2.1.-
   Na+ [extracellular] + nervonic acid [extracellular] -> Na+ [cytosol] + nervonic acid [cytosol]
   Genes: SLC27A6 or SLC27A1 or SLC27A3 or SLC27A4

2503. Transport of 15-Tetracosenoate, Diffusion (MAR11581)
   ATP [cytosol] + H2O [cytosol] + nervonic acid [extracellular] -> ADP [cytosol] + H+ [cytosol] + nervonic acid [cytosol] + Pi [cytosol]
   Genes: SLC27A5 or SLC27A6 or SLC27A1 or SLC27A2 or SLC27A3 or SLC27A4
   Evidence: PMID 16868315, 17901542, 16357361, 17495600

2504. MAR09785
   nonadecylic acid [lysosome] -> nonadecylic acid [cytosol]

2505. MAR00281
   ATP [cytosol] + H2O [cytosol] + nonadecylic acid [cytosol] -> ADP [cytosol] + H+ [cytosol] + nonadecylic acid [extracellular] + Pi [cytosol]
   Genes: ABCA1

2506. MAR00278
   nonadecylic acid [extracellular] -> nonadecylic acid [cytosol]
   Genes: SLC27A6 or FABP3 or SLC27A1 or CD36 or SLC27A3 or FABP2 or FABP1 or FABP7 or FABP5 or SLC27A4 or FABP6 or FABP4 or FABP12 or FABP9

2507. MAR09786
   oleate [lysosome] -> oleate [cytosol]

2508. MAR00265
   ATP [cytosol] + H2O [cytosol] + oleate [cytosol] -> ADP [cytosol] + H+ [cytosol] + oleate [extracellular] + Pi [cytosol]
   Genes: ABCA1
   Evidence: PMID 16858612

2509. MAR00262
   oleate [extracellular] -> oleate [cytosol]
   Genes: SLC27A6 or FABP3 or SLC27A1 or CD36 or SLC27A3 or FABP2 or FABP1 or FABP7 or FABP5 or SLC27A4 or FABP6 or FABP4 or FABP12 or FABP9
   Evidence: PMID 12883891, 12856180, 11023036, 1554704, 18021224, 4553030, 793184, 8725559, 8781017, 12739169

2510. MAR08940, EC 6.2.1.-
   Na+ [extracellular] + oleate [extracellular] -> Na+ [cytosol] + oleate [cytosol]
   Genes: SLC27A6 or SLC27A1 or SLC27A3 or SLC27A4

2511. Uptake of Octadecenoate (MAR07156)
   ATP [cytosol] + CoA [cytosol] + oleate [extracellular] -> AMP [cytosol] + oleoyl-CoA [cytosol] + PPi [cytosol]
   Genes: SLC27A4
   Evidence: PMID 10518211, 20086080, 12856180, 26635907

2512. Fatty Acid Intracellular Transport (MAR01562)
   oleoyl-CoA [cytosol] <-> oleoyl-CoA [peroxisome]

2513. Postulated Transport Reaction (MAR02377), EC 2.3.1.86
   oleoyl-CoA [cytosol] <-> oleoyl-CoA [mitochondria]

2514. MAR09787
   omega-3-arachidonic acid [lysosome] -> omega-3-arachidonic acid [cytosol]

2515. MAR00359
   ATP [cytosol] + H2O [cytosol] + omega-3-arachidonic acid [cytosol] -> ADP [cytosol] + H+ [cytosol] + omega-3-arachidonic acid [extracellular] + Pi [cytosol]
   Genes: ABCA1

2516. MAR00356
   omega-3-arachidonic acid [extracellular] -> omega-3-arachidonic acid [cytosol]
   Genes: SLC27A6 or FABP3 or SLC27A1 or CD36 or SLC27A3 or FABP2 or FABP1 or FABP7 or FABP5 or SLC27A4 or FABP6 or FABP4 or FABP12 or FABP9

2517. MAR09788
   palmitate [lysosome] -> palmitate [cytosol]

2518. MAR09789
   palmitolate [lysosome] -> palmitolate [cytosol]

2519. MAR09790
   pentadecylic acid [lysosome] -> pentadecylic acid [cytosol]

2520. MAR00215
   ATP [cytosol] + H2O [cytosol] + pentadecylic acid [cytosol] -> ADP [cytosol] + H+ [cytosol] + pentadecylic acid [extracellular] + Pi [cytosol]
   Genes: ABCA1

2521. MAR00212
   pentadecylic acid [extracellular] -> pentadecylic acid [cytosol]
   Genes: SLC27A6 or FABP3 or SLC27A1 or CD36 or SLC27A3 or FABP2 or FABP1 or FABP7 or FABP5 or SLC27A4 or FABP6 or FABP4 or FABP12 or FABP9

2522. MAR09791
   physeteric acid [lysosome] -> physeteric acid [cytosol]

2523. MAR00211
   ATP [cytosol] + H2O [cytosol] + physeteric acid [cytosol] -> ADP [cytosol] + H+ [cytosol] + physeteric acid [extracellular] + Pi [cytosol]
   Genes: ABCA1

2524. MAR00208
   physeteric acid [extracellular] -> physeteric acid [cytosol]
   Genes: SLC27A6 or FABP3 or SLC27A1 or CD36 or SLC27A3 or FABP2 or FABP1 or FABP7 or FABP5 or SLC27A4 or FABP6 or FABP4 or FABP12 or FABP9

2525. MAR09792
   stearate [lysosome] -> stearate [cytosol]

2526. MAR00253
   ATP [cytosol] + H2O [cytosol] + stearate [cytosol] -> ADP [cytosol] + H+ [cytosol] + Pi [cytosol] + stearate [extracellular]
   Genes: ABCA1
   Evidence: PMID 16858612

2527. MAR00248
   stearate [extracellular] -> stearate [cytosol]
   Genes: SLC27A6 or FABP3 or SLC27A1 or CD36 or SLC27A3 or FABP2 or FABP1 or FABP7 or FABP5 or SLC27A4 or FABP6 or FABP4 or FABP12 or FABP9
   Evidence: PMID 12883891, 12856180, 11023036, 1554704, 18021224, 4553030, 793184, 8725559, 8781017, 12739169

2528. MAR08941, EC 6.2.1.-
   Na+ [extracellular] + stearate [extracellular] -> Na+ [cytosol] + stearate [cytosol]
   Genes: SLC27A6 or SLC27A1 or SLC27A3 or SLC27A4

2529. Uptake of Octadecanoate (N-C18:0) (MAR08983)
   ATP [cytosol] + CoA [cytosol] + stearate [extracellular] -> AMP [cytosol] + PPi [cytosol] + stearoyl-CoA [cytosol]
   Evidence: PMID 10518211, 20086080, 12856180, 26635907

2530. Fatty Acid Intracellular Transport (MAR01719), EC 2.4.99.7
   stearoyl-CoA [cytosol] <-> stearoyl-CoA [peroxisome]

2531. Transport of Stearoyl Coenzyme A from Cytosol to Peroxisomes (MAR06812)
   ATP [cytosol] + H2O [cytosol] + stearoyl-CoA [cytosol] -> ADP [cytosol] + H+ [cytosol] + Pi [cytosol] + stearoyl-CoA [peroxisome]
   Genes: ABCD1
   Evidence: PMID 10856709, 9063439, 11257506

2532. MAR09793
   stearidonic acid [lysosome] -> stearidonic acid [cytosol]
   Genes: SLC27A5

2533. MAR00355
   ATP [cytosol] + H2O [cytosol] + stearidonic acid [cytosol] -> ADP [cytosol] + H+ [cytosol] + Pi [cytosol] + stearidonic acid [extracellular]
   Genes: ABCA1

2534. MAR00352
   stearidonic acid [extracellular] -> stearidonic acid [cytosol]
   Genes: SLC27A6 or FABP3 or SLC27A1 or CD36 or SLC27A3 or FABP2 or FABP1 or FABP7 or FABP5 or SLC27A4 or FABP6 or FABP4 or FABP12 or FABP9

2535. MAR09794
   tricosanoic acid [lysosome] -> tricosanoic acid [cytosol]

2536. MAR00329
   ATP [cytosol] + H2O [cytosol] + tricosanoic acid [cytosol] -> ADP [cytosol] + H+ [cytosol] + Pi [cytosol] + tricosanoic acid [extracellular]
   Genes: ABCA1